One subsystem of Path2Models BMID000000140900, a genome-scale metabolic model of Hyphomicrobium denitrificans (strain ATCC 51888 / DSM 1869 / NCIB 11706 / TK 0415): 12 reactions and 18 genes.
The model assigns no subsystems; reactions are grouped by the KEGG pathway of their KEGG reaction, so a group may be only a fragment of its pathway. Arrows are two-way because the pipeline did not curate directions.

reaction | equation | compartment | EC | gene rule | PMID
ATP:FMN adenylyltransferase | H(+) + ATP + flavin mononucleotide <=> diphosphate(3-) + FAD | intracellular | 2.7.7.2 | Hden_2609 or MetaCyc_GIWL_2644_MONOMER | -
GTP 7,8-8,9-dihydrolase (diphosphate-forming) | 3 H2O + GTP <=> 2 H(+) + diphosphate(3-) + formate + 2,5-diamino-4-hydroxy-6-(5-phosphonatoribosylamino)pyrimidine(3-) | intracellular | 3.5.4.25 | Hden_0964 or MetaCyc_GIWL_1414_MONOMER | -
2,5-Diamino-6-hydroxy-4-(5-phosphoribosylamino)-pyrimidine 2-aminohydrolase | H(+) + H2O + 2,5-diamino-4-hydroxy-6-(5-phosphonatoribosylamino)pyrimidine(3-) <=> NH4(+) + 5-amino-6-(5-phospho-D-ribosylamino)uracil | intracellular | 3.5.4.26 | Hden_0962 or MetaCyc_GIWL_973_MONOMER | -
5-amino-6-(5-phosphoribitylamino)uracil:NADP+ 1'-oxidoreductase | H(+) + 5-amino-6-(5-phospho-D-ribosylamino)uracil + NADPH <=> 5-amino-6-(5-phospho-D-ribitylamino)uracil + NADP(+) | intracellular | 1.1.1.193 | Hden_0962 or MetaCyc_GIWL_973_MONOMER | -
R07280 | 5-amino-6-(D-ribitylamino)uracil + phosphate <=> 5-amino-6-(5-phospho-D-ribitylamino)uracil + H2O | intracellular | 3.1.3.- | - | -
FMNH2:NADP+ oxidoreductase | 2 H(+) + flavin mononucleotide + NADPH <=> FMNH2 + NADP(+) | intracellular | 1.5.1.-, 1.5.1.29, 1.5.1.38, 1.5.1.39 | MetaCyc_GIWL_97_MONOMER or MetaCyc_GIWL_746_MONOMER or MetaCyc_GIWL_3089_MONOMER or MetaCyc_GIWL_3425_MONOMER | -
FMNH2:NAD+ oxidoreductase | 2 H(+) + NADH(2-) + flavin mononucleotide <=> FMNH2 + NAD(+) | intracellular | 1.5.1.-, 1.5.1.29, 1.5.1.39, 1.5.1.41, 1.5.1.42 | MetaCyc_GIWL_194_MONOMER or MetaCyc_GIWL_541_MONOMER or MetaCyc_GIWL_2569_MONOMER | -
D-ribulose 5-phosphate formate-lyase (L-3,4-dihydroxybutan-2-one 4-phosphate-forming) | H(+) + 1-deoxy-L-glycero-tetrulose 4-phosphate + formate <=> D-ribulose 5-phosphate(2-) | intracellular | 4.1.99.12 | Hden_0964 or MetaCyc_GIWL_975_MONOMER | -
ATP:riboflavin 5'-phosphotransferase | H(+) + flavin mononucleotide + ADP <=> riboflavin + ATP | intracellular | 2.7.1.26 | Hden_2609 or MetaCyc_GIWL_2644_MONOMER | -
6,7-Dimethyl-8-(1-D-ribityl)lumazine:6,7-dimethyl-8-(1-D-ribityl)lumazine 2,3-butanediyltransferase | H(+) + riboflavin + 5-amino-6-(D-ribitylamino)uracil <=> H(+) + 2 6,7-dimethyl-8-(1-D-ribityl)lumazine | intracellular | 2.5.1.9 | Hden_0963 or MetaCyc_GIWL_974_MONOMER | -
5-amino-6-(D-ribitylamino)uracil butanedionetransferase | H(+) + 6,7-dimethyl-8-(1-D-ribityl)lumazine + 2 H2O + phosphate <=> H(+) + 1-deoxy-L-glycero-tetrulose 4-phosphate + 5-amino-6-(D-ribitylamino)uracil | intracellular | 2.5.1.78, 2.5.1.9 | Hden_0965 or MetaCyc_GIWL_976_MONOMER | -
CTP:riboflavin 5'-phosphotransferase | H(+) + CDP + flavin mononucleotide <=> riboflavin + CTP(3-) | intracellular | 2.7.1.161 | Hden_2609 | -

Genes: Hden_0964, MetaCyc_GIWL_975_MONOMER, Hden_2609, MetaCyc_GIWL_2644_MONOMER, MetaCyc_GIWL_1414_MONOMER, Hden_0962, MetaCyc_GIWL_973_MONOMER, Hden_0965, MetaCyc_GIWL_976_MONOMER, Hden_0963, MetaCyc_GIWL_974_MONOMER, MetaCyc_GIWL_194_MONOMER, MetaCyc_GIWL_541_MONOMER, MetaCyc_GIWL_2569_MONOMER, MetaCyc_GIWL_97_MONOMER, MetaCyc_GIWL_746_MONOMER, MetaCyc_GIWL_3089_MONOMER, MetaCyc_GIWL_3425_MONOMER

Subsystem: Riboflavin metabolism